KBase model GCF_000349845.1: Purine metabolism
Organism: Pseudomonas sp. ATCC 13867
60 reactions and 52 genes.
The model file names no subsystems; reactions are grouped by the subsystem or pathway that their identifiers have in BiGG, VMH, KEGG or MetaCyc, so a group may be only a fragment of its pathway.

1. guanosine-3',5'-bis(diphosphate) 3'-diphosphohydrolase, EC 3.1.7.2
   H2O + Guanosine 3',5'-bis(diphosphate) => PPi + GDP  (cytosol)
   Genes: H681_RS24325 and H681_RS07920
   KEGG R00336

2. (S)-ureidoglycolate amidohydrolase (decarboxylating), EC 3.5.1.116, 3.5.3.19
   H2O + 2 H+ + Ureidoglycolate => CO2 + 2 NH3 + Glyoxalate  (cytosol)
   Genes: H681_RS15420
   KEGG R00469

3. ATP:AMP phosphotransferase, EC 2.7.4.3
   ATP + AMP + H+ <=> 2 ADP  (cytosol)
   Genes: H681_RS18465
   KEGG R00127

4. AMP phosphoribohydrolase, EC 3.2.2.4
   H2O + AMP <=> ribose-5-phosphate + Adenine  (cytosol)
   Genes: H681_RS03565
   KEGG R00182

5. AMP:diphosphate phospho-D-ribosyltransferase, EC 2.4.2.7, 2.4.2.8
   PRPP + Adenine => PPi + AMP + H+  (cytosol)
   Genes: H681_RS15205
   KEGG R00190

6. Adenosine:phosphate alpha-D-ribosyltransferase, EC 2.4.2.1
   Phosphate + Adenosine <=> Adenine + Ribose 1-phosphate  (cytosol)
   Genes: H681_RS23750
   KEGG R01561

7. Deoxyadenosine:orthophosphate ribosyltransferase, EC 2.4.2.1
   Phosphate + Deoxyadenosine <=> Adenine + deoxyribose-1-phosphate  (cytosol)
   Genes: H681_RS23750
   KEGG R02557

8. Deoxyguanosine:orthophosphate ribosyltransferase, EC 2.4.2.1, 2.4.2.4
   Phosphate + Deoxyguanosine <=> Guanine + deoxyribose-1-phosphate  (cytosol)
   Genes: H681_RS23750
   KEGG R01969

9. guanosine:phosphate alpha-D-ribosyltransferase, EC 2.4.2.1, 2.4.2.15
   Phosphate + Guanosine <=> Guanine + Ribose 1-phosphate  (cytosol)
   Genes: H681_RS23750
   KEGG R02147

10. GMP:diphosphate 5-phospho-alpha-D-ribosyltransferase, EC 2.4.2.22, 2.4.2.7, 2.4.2.8
   PRPP + Guanine => PPi + H+ + GMP  (cytosol)
   Genes: H681_RS20290
   KEGG R01229

11. Guanosine 5'-monophosphate phosphohydrolase, EC 3.1.3.5
   H2O + GMP => Phosphate + Guanosine  (cytosol)
   Genes: H681_RS10525
   KEGG R01227

12. ATP:GMP phosphotransferase, EC 2.7.4.8
   ATP + H+ + GMP <=> ADP + GDP  (cytosol)
   Genes: H681_RS08680 and H681_RS24315
   KEGG R00332

13. Guanine aminohydrolase, EC 3.5.4.3
   H2O + H+ + Guanine => NH3 + XAN  (cytosol)
   Genes: H681_RS00860 and H681_RS15345
   KEGG R01676

14. hypoxanthine:NAD+ oxidoreductase, EC 1.17.1.4
   H2O + NAD + HYXN <=> NADH + H+ + XAN  (cytosol)
   Genes: (H681_RS15335 and H681_RS00910) or (H681_RS15330 and H681_RS00915) or (H681_RS15330 and H681_RS00915)
   KEGG R01768

15. xanthine:NAD+ oxidoreductase, EC 1.1.1.204, 1.17.1.4
   H2O + NAD + XAN => NADH + H+ + Urate  (cytosol)
   Genes: H681_RS15330 and H681_RS15335 and H681_RS00910 and H681_RS00915
   KEGG R02103

16. XMP:pyrophosphate phosphoribosyltransferase, EC 2.4.2.22, 2.4.2.8
   PRPP + XAN => PPi + H+ + XMP  (cytosol)
   Genes: H681_RS20290 or H681_RS24165
   KEGG R02142

17. Xanthosine 5'-phosphate phosphohydrolase, EC 3.1.3.5
   H2O + XMP => Phosphate + Xanthosine  (cytosol)
   Genes: H681_RS10525
   KEGG R02719

18. Xanthosine:orthophosphate ribosyltransferase, EC 2.4.2.-, 2.4.2.1
   Phosphate + Xanthosine <=> XAN + Ribose 1-phosphate  (cytosol)
   Genes: H681_RS23750
   KEGG R02297

19. inosine:phosphate alpha-D-ribosyltransferase, EC 2.4.2.1, 2.4.2.15
   Phosphate + Inosine <=> HYXN + Ribose 1-phosphate  (cytosol)
   Genes: H681_RS23750
   KEGG R01863

20. IMP:diphosphate phospho-D-ribosyltransferase, EC 2.4.2.8
   PRPP + HYXN => PPi + H+ + IMP  (cytosol)
   Genes: H681_RS20290
   KEGG R01132

21. IMP:L-aspartate ligase (GDP-forming), EC 6.3.4.4
   GTP + L-Aspartate + IMP => Phosphate + GDP + 2 H+ + Adenylosuccinate  (cytosol)
   Genes: H681_RS22215
   KEGG R01135

22. N6-(1,2-dicarboxyethyl)AMP AMP-lyase (fumarate-forming), EC 4.3.2.2
   Adenylosuccinate <=> AMP + Fumarate  (cytosol)
   Genes: H681_RS13730
   KEGG R01083

23. 1-(5'-Phosphoribosyl)-5-amino-4-(N-succinocarboxamide)-imidazole AMP-lyase, EC 4.3.2.2
   SAICAR <=> H+ + Fumarate + AICAR  (cytosol)
   Genes: H681_RS13730
   KEGG R04559

24. 10-Formyltetrahydrofolate:5'-phosphoribosyl-5-amino-4-imidazolecarboxamide formyltransferase, EC 2.1.2.3
   10-Formyltetrahydrofolate + AICAR <=> Tetrahydrofolate + FAICAR  (cytosol)
   Genes: H681_RS21815
   KEGG R04560

25. 10-Formyltetrahydrofolate:5'-phosphoribosylglycinamide formyltransferase, EC 2.1.2.2
   10-Formyltetrahydrofolate + GAR <=> H+ + Tetrahydrofolate + N-Formyl-GAR  (cytosol)
   Genes: H681_RS18005
   KEGG R04325

26. 5'-Phosphoribosylformylglycinamide:L-glutamine amido-ligase (ADP-forming), EC 6.3.5.3
   H2O + ATP + L-Glutamine + N-Formyl-GAR => ADP + Phosphate + L-Glutamate + H+ + 5'-Phosphoribosylformylglycinamidine  (cytosol)
   Genes: H681_RS18815
   KEGG R04463

27. 2-(Formamido)-N1-(5-phosphoribosyl)acetamidine cyclo-ligase (ADP-forming), EC 6.3.3.1
   ATP + 5'-Phosphoribosylformylglycinamidine <=> ADP + Phosphate + H+ + AIR  (cytosol)
   Genes: H681_RS18000
   KEGG R04208

28. IMP 1,2-hydrolase (decyclizing), EC 2.1.2.3, 3.5.4.10
   H2O + IMP <=> FAICAR  (cytosol)
   Genes: H681_RS21815
   KEGG R01127

29. Inosine 5'-monophosphate phosphohydrolase, EC 3.1.3.5, 3.1.3.99
   H2O + IMP => Phosphate + Inosine  (cytosol)
   Genes: H681_RS10525
   KEGG R01126

30. IMP:NAD+ oxidoreductase, EC 1.1.1.205
   H2O + NAD + IMP <=> NADH + H+ + XMP  (cytosol)
   Genes: H681_RS18840 and H681_RS01200
   KEGG R01130

31. Xanthosine-5'-phosphate:ammonia ligase (AMP-forming), EC 6.3.4.1, 6.3.5.2
   ATP + NH3 + XMP => PPi + AMP + 3 H+ + GMP  (cytosol)
   KEGG R01230

32. Deoxyinosine:orthophosphate ribosyltransferase, EC 2.4.2.1, 2.4.2.4
   Phosphate + Deoxyinosine <=> HYXN + deoxyribose-1-phosphate  (cytosol)
   Genes: H681_RS23750
   KEGG R02748

33. 1-(5-Phospho-D-ribosyl)-5-amino-4-imidazolecarboxylate carboxy-lyase, EC 4.1.1.21
   H+ + 5'-Phosphoribosyl-4-carboxy-5-aminoimidazole => CO2 + AIR  (cytosol)
   Genes: (H681_RS24555 and H681_RS24560) or H681_RS24555 or H681_RS24560
   KEGG R04209

34. 2'-Deoxyguanosine 5'-monophosphate phosphohydrolase, EC 3.1.3.5
   H2O + dGMP => Phosphate + Deoxyguanosine  (cytosol)
   Genes: H681_RS10525
   KEGG R01968

35. 2'-Deoxyguanosine 5'-triphosphate:oxydized-thioredoxin 2'-oxidoreductase, EC 1.17.4.2
   GTP + trdrd => H2O + dGTP + trdox  (cytosol)
   Genes: H681_RS21715
   KEGG R02020

36. ATP:dGDP phosphotransferase, EC 2.7.4.6
   ATP + dGDP <=> ADP + dGTP  (cytosol)
   Genes: H681_RS18965
   KEGG R01857

37. rxn04457
   5-Hydroxy-2-oxo-4-ureido-2,5-dihydro-1H-imidazole-5-carboxylate => CO2 + (R)-Allantoin  (cytosol)
   KEGG R06605

38. 5-phosphoribosylamine:diphosphate phospho-alpha-D-ribosyltransferase (glutamate-amidating), EC 2.4.2.14
   H2O + L-Glutamine + PRPP => PPi + L-Glutamate + H+ + 5-Phosphoribosylamine  (cytosol)
   Genes: H681_RS16675
   KEGG R01072

39. 5-Phospho-D-ribosylamine:glycine ligase (ADP-forming), EC 6.3.4.13
   ATP + Glycine + 5-Phosphoribosylamine => ADP + Phosphate + H+ + GAR  (cytosol)
   Genes: H681_RS21820
   KEGG R04144

40. ATP:GDP phosphotransferase, EC 2.7.4.6
   ATP + GDP <=> ADP + GTP  (cytosol)
   Genes: H681_RS18965
   KEGG R00330

41. Adenosine 5'-monophosphate phosphohydrolase, EC 3.1.3.5
   H2O + AMP => Phosphate + Adenosine  (cytosol)
   Genes: H681_RS10525
   KEGG R00183

42. Adenosine aminohydrolase, EC 3.5.4.4
   H2O + H+ + Adenosine => NH3 + Inosine  (cytosol)
   Genes: H681_RS01160
   KEGG R01560

43. P1,P4-bis(5'-adenosyl)-tetraphosphate nucleotidebisphosphohydrolase, EC 3.6.1.41
   H2O + AppppA => 2 ADP  (cytosol)
   Genes: H681_RS02480
   KEGG R00125

44. ATP:(d)GMP phosphotransferase, EC 2.7.4.12, 2.7.4.8
   ATP + H+ + dGMP <=> ADP + dGDP  (cytosol)
   Genes: H681_RS08680 and H681_RS24315
   KEGG R02090

45. 1-(5-Phosphoribosyl)-5-amino-4-carboxyimidazole:L-aspartate ligase (ADP-forming), EC 6.3.2.6
   ATP + L-Aspartate + 5'-Phosphoribosyl-4-carboxy-5-aminoimidazole => ADP + Phosphate + H+ + SAICAR  (cytosol)
   Genes: H681_RS17770
   KEGG R04591

46. ATP:IDP phosphotransferase, EC 2.7.4.6
   ATP + IDP <=> ADP + ITP  (cytosol)
   Genes: H681_RS18965
   KEGG R00722

47. ADPribose ribophosphohydrolase, EC 3.6.1.-, 3.6.1.13, 3.6.1.21
   H2O + ADPribose => AMP + 2 H+ + ribose-5-phosphate  (cytosol)
   Genes: H681_RS22395
   KEGG R01054_C00117xC03736

48. 2'-Deoxyadenosine 5'-diphosphate:oxidized-thioredoxin 2'-oxidoreductase, EC 1.17.4.1
   ADP + trdrd => H2O + dADP + trdox  (cytosol)
   Genes: H681_RS09355 or H681_RS09360
   KEGG R02017

49. ATP:dAMP phosphotransferase, EC 2.7.4.11, 2.7.4.3
   ATP + H+ + dAMP <=> ADP + dADP  (cytosol)
   Genes: H681_RS18465
   KEGG R01547

50. ATP:dADP phosphotransferase, EC 2.7.4.6
   ATP + dADP <=> ADP + dATP  (cytosol)
   Genes: H681_RS18965
   KEGG R01137

51. ATP:sulfate adenylyltransferase, EC 2.7.7.4
   ATP + Sulfate <=> PPi + APS  (cytosol)
   Genes: H681_RS05510 or H681_RS05515
   KEGG R00529

52. ATP:adenylylsulfate 3'-phosphotransferase, EC 2.7.1.25
   ATP + APS <=> ADP + 3-phosphoadenylylsulfate + H+  (cytosol)
   Genes: H681_RS05515 and H681_RS21330
   KEGG R00509

53. ATP:GTP 3'-diphosphotransferase, EC 2.7.6.5
   ATP + GTP <=> AMP + 2 H+ + Guanosine 5'-triphosphate,3'-diphosphate  (cytosol)
   Genes: H681_RS07920 or H681_RS24325
   KEGG R00429

54. ATP diphosphate-lyase (cyclizing; 3',5'-cyclic-AMP-forming), EC 4.6.1.1
   ATP => PPi + H+ + cAMP  (cytosol)
   Genes: (H681_RS24030 and H681_RS23590 and H681_RS09440) or (H681_RS24030 and H681_RS23590 and H681_RS09440)
   KEGG R00089

55. Urea amidohydrolase, EC 3.5.1.5
   H2O + 2 H+ + Urea => CO2 + 2 NH3  (cytosol)
   Genes: (H681_RS21880 and H681_RS21885 and H681_RS21870) or (H681_RS21990 and H681_RS21985 and H681_RS21865 and H681_RS21980)
   KEGG R00131

56. 2'-Deoxyadenosine 5'-monophosphate phosphohydrolase, EC 3.1.3.5
   H2O + dAMP => Phosphate + Deoxyadenosine  (cytosol)
   Genes: H681_RS10525
   KEGG R02088

57. Deoxyadenosine aminohydrolase, EC 3.5.4.4
   H2O + H+ + Deoxyadenosine => NH3 + Deoxyinosine  (cytosol)
   Genes: H681_RS01160
   KEGG R02556

58. 2'-Deoxyguanosine 5'-diphosphate:oxidized-thioredoxin 2'-oxidoreductase, EC 1.17.4.1
   GDP + trdrd => H2O + dGDP + trdox  (cytosol)
   Genes: H681_RS09355 or H681_RS09360
   KEGG R02019

59. ATP:carbamate phosphotransferase, EC 2.7.2.2
   ATP + CO2 + NH3 <=> ADP + 2 H+ + Carbamoylphosphate  (cytosol)
   Genes: H681_RS23415
   KEGG R00150

60. 2'-Deoxyadenosine 5'-triphosphate:oxydized-thioredoxin 2'-oxidoreductase, EC 1.17.4.2
   ATP + trdrd => H2O + dATP + trdox  (cytosol)
   Genes: H681_RS21715
   KEGG R02014